A KEGG organism pathway
Organism: Listeria monocytogenes N53-1 (serotype 1/2a) (Prokaryotes > Bacteria > Bacilli > Listeria)
The steps and any description are KEGG's general ones. This genome's genes are matched to them by orthology.

Reactions
- di-trans,poly-cis-Undecaprenyl diphosphate => di-trans,poly-cis-Undecaprenyl phosphate. di-trans,poly-cis-Undecaprenyl diphosphate + H2O <=> di-trans,poly-cis-Undecaprenyl phosphate + Orthophosphate (R05627, EC 3.6.1.27). Catalysed by undecaprenyl-diphosphatase: BN419_1912, BN419_2428.
- D-Alanine + (DAG)1 (Glc)2 (GlcNAc)1 (Gro)2 (*)1 (P)2 => (Ala)1 (DAG)1 (Glc)2 (GlcNAc)1 (Gro)2 (*)1 (P)2. ATP + D-Alanine + G13185 <=> AMP + Diphosphate + G13186 (R12812, EC 6.1.1.13). Catalysed by D-alanine--poly(phosphoribitol) ligase subunit 1: BN419_1182; membrane protein involved in D-alanine export: BN419_1180; D-alanine transfer protein: BN419_1178; D-alanine--poly(phosphoribitol) ligase subunit 2: BN419_1179.
- UDP-D-galactose + di-trans,poly-cis-Undecaprenyl phosphate => Und-P-Gal. UDP-D-galactose + di-trans,poly-cis-Undecaprenyl phosphate <=> UDP + Und-P-Gal (R12814). Catalysed by lipoteichoic acid polyisoprenyl-phosphate galactosyltransferase: BN419_1137.
- Und-P-Gal + Polyglycerolphosphate lipoteichoic acid => (DAG)1 (Gal)2 (Glc)1 (Gro)2 (*)1 (P)2. n Und-P-Gal + Polyglycerolphosphate lipoteichoic acid <=> n di-trans,poly-cis-Undecaprenyl phosphate + G13192 (R12815). Catalysed by lipoteichoic acid galactosyltransferase: BN419_0731.
- D-Alanine + (DAG)1 (Gal)2 (Glc)1 (Gro)2 (*)1 (P)2 => (Ala)1 (DAG)1 (Gal)2 (Glc)1 (Gro)2 (*)1 (P)2. ATP + D-Alanine + G13192 <=> AMP + Diphosphate + G13193 (R12904, EC 6.1.1.13). Catalysed by D-alanine--poly(phosphoribitol) ligase subunit 1: BN419_1182; membrane protein involved in D-alanine export: BN419_1180; D-alanine transfer protein: BN419_1178; D-alanine--poly(phosphoribitol) ligase subunit 2: BN419_1179.
- UDP-N-acetyl-D-glucosamine + di-trans,poly-cis-Undecaprenyl phosphate => N-Acetyl-alpha-D-glucosaminyl-diphospho-ditrans,octacis-undecaprenol. UDP-N-acetyl-D-glucosamine + di-trans,poly-cis-Undecaprenyl phosphate <=> N-Acetyl-alpha-D-glucosaminyl-diphospho-ditrans,octacis-undecaprenol + UMP (R12859, EC 2.7.8.33). Catalysed by UDP-GlcNAc:undecaprenyl-phosphate/decaprenyl-phosphate GlcNAc-1-phosphate transferase: BN419_1166, BN419_2991.
- N-Acetyl-alpha-D-glucosaminyl-diphospho-ditrans,octacis-undecaprenol + UDP-N-acetyl-D-mannosamine => N-Acetyl-beta-D-mannosaminyl-(1->4)-N-acetyl-alpha-D-glucosaminyl-diphospho-ditrans,octacis-undecaprenol. UDP-N-acetyl-D-mannosamine + N-Acetyl-alpha-D-glucosaminyl-diphospho-ditrans,octacis-undecaprenol <=> N-Acetyl-beta-D-mannosaminyl-(1->4)-N-acetyl-alpha-D-glucosaminyl-diphospho-ditrans,octacis-undecaprenol + UDP (R06129, EC 2.4.1.187). Catalysed by N-acetylglucosaminyldiphosphoundecaprenol N-acetyl-beta-D-mannosaminyltransferase: BN419_2993.
- N-Acetyl-beta-D-mannosaminyl-(1->4)-N-acetyl-alpha-D-glucosaminyl-diphospho-ditrans,octacis-undecaprenol + CDP-glycerol => 4-O-[(2R)-1-Glycerophospho]-N-acetyl-beta-D-mannosaminyl-(1->4)-N-acetyl-alpha-D-glucosaminyl-diphospho-ditrans,octacis-undecaprenol. CDP-glycerol + N-Acetyl-beta-D-mannosaminyl-(1->4)-N-acetyl-alpha-D-glucosaminyl-diphospho-ditrans,octacis-undecaprenol <=> CMP + 4-O-[(2R)-1-Glycerophospho]-N-acetyl-beta-D-mannosaminyl-(1->4)-N-acetyl-alpha-D-glucosaminyl-diphospho-ditrans,octacis-undecaprenol (R12860, EC 2.7.8.44). Catalysed by teichoic acid glycerol-phosphate primase: BN419_1303.
- D-Alanine + alpha-Glycosylated WTA => (Ala)1 (Glc)1 (GlcNAc)1 (Gro)2 (ManNAc)1 (*)1 (P)2 (PP-Und)1. ATP + D-Alanine + alpha-Glycosylated WTA <=> AMP + Diphosphate + G13180 (R12863, EC 6.1.1.13). Catalysed by D-alanine--poly(phosphoribitol) ligase subunit 1: BN419_1182; membrane protein involved in D-alanine export: BN419_1180; D-alanine transfer protein: BN419_1178; D-alanine--poly(phosphoribitol) ligase subunit 2: BN419_1179.
- CDP-ribitol + Und-PP-GlcNAc-ManNAc-GroP-RboP => PolyRboP-WTA. n CDP-ribitol + Und-PP-GlcNAc-ManNAc-GroP-RboP <=> n CMP + PolyRboP-WTA (R12865, EC 2.7.8.47). Catalysed by CDP-ribitol ribitolphosphotransferase / teichoic acid ribitol-phosphate polymerase: BN419_1300, BN419_1292.
- D-Alanine + beta-Glycosylated WTA => (Ala)1 (Glc)1 (GlcNAc)1 (Gro)1 (ManNAc)1 (Rib-ol)2 (*)1 (P)3 (PP-Und)1. ATP + D-Alanine + beta-Glycosylated WTA <=> AMP + Diphosphate + G13171 (R12867, EC 6.1.1.13). Catalysed by D-alanine--poly(phosphoribitol) ligase subunit 1: BN419_1182; membrane protein involved in D-alanine export: BN419_1180; D-alanine transfer protein: BN419_1178; D-alanine--poly(phosphoribitol) ligase subunit 2: BN419_1179.
- (GlcNAc)1 (Gro)2 (ManNAc)1 (P)2 (PP-Und)1 + CDP-ribitol => (GlcNAc)1 (Gro)2 (ManNAc)1 (Rib-ol)1 (*)1 (P)3 (PP-Und)1. n CDP-ribitol + G13172 <=> n CMP + G13173 (R12869, EC 2.7.8.14). Catalysed by CDP-ribitol ribitolphosphotransferase / teichoic acid ribitol-phosphate polymerase: BN419_1300, BN419_1292.
- D-Alanine + alpha-O-GlcNAcylated WTA => (Ala)1 (GlcNAc)2 (Gro)2 (ManNAc)1 (Rib-ol)1 (*)1 (P)3 (PP-Und)1. ATP + D-Alanine + alpha-O-GlcNAcylated WTA <=> AMP + Diphosphate + G13175 (R12871, EC 6.1.1.13). Catalysed by D-alanine--poly(phosphoribitol) ligase subunit 1: BN419_1182; membrane protein involved in D-alanine export: BN419_1180; D-alanine transfer protein: BN419_1178; D-alanine--poly(phosphoribitol) ligase subunit 2: BN419_1179.
- D-Alanine + beta-O-GlcNAcylated WTA => (Ala)1 (GlcNAc)2 (Gro)2 (ManNAc)1 (Rib-ol)1 (*)1 (P)3 (PP-Und)1. ATP + D-Alanine + beta-O-GlcNAcylated WTA <=> AMP + Diphosphate + G13177 (R12873, EC 6.1.1.13). Catalysed by D-alanine--poly(phosphoribitol) ligase subunit 1: BN419_1182; membrane protein involved in D-alanine export: BN419_1180; D-alanine transfer protein: BN419_1178; D-alanine--poly(phosphoribitol) ligase subunit 2: BN419_1179.
- D-Alanine + (GlcNAc)2 (Gro)2 (ManNAc)1 (Rib-ol)1 (*)1 (P)3 (PP-Und)1 => (Ala)1 (GlcNAc)2 (Gro)2 (ManNAc)1 (Rib-ol)1 (*)1 (P)3 (PP-Und)1. ATP + D-Alanine + G13178 <=> AMP + Diphosphate + G13179 (R12875, EC 6.1.1.13). Catalysed by D-alanine--poly(phosphoribitol) ligase subunit 1: BN419_1182; membrane protein involved in D-alanine export: BN419_1180; D-alanine transfer protein: BN419_1178; D-alanine--poly(phosphoribitol) ligase subunit 2: BN419_1179.
- Phosphatidylglycerol + Glc2-DAG => GroP-Glc2DAG. Phosphatidylglycerol + Glc2-DAG <=> 1,2-Diacyl-sn-glycerol + GroP-Glc2DAG (R12900, EC 2.7.8.20). Catalysed by lipoteichoic acid synthase: BN419_1129.
- Phosphatidylglycerol + GroP-Glc2DAG => Polyglycerolphosphate lipoteichoic acid. n Phosphatidylglycerol + GroP-Glc2DAG <=> n 1,2-Diacyl-sn-glycerol + Polyglycerolphosphate lipoteichoic acid (R12901). Catalysed by lipoteichoic acid synthase: BN419_1129.
- UDP-D-glucose + 1,2-Diacyl-sn-glycerol => alpha-Glc-DAG. UDP-D-glucose + 1,2-Diacyl-sn-glycerol <=> UDP + alpha-Glc-DAG (R12902, EC 2.4.1.337). Catalysed by 1,2-diacylglycerol 3-alpha-glucosyltransferase: BN419_3035.
- UDP-D-galactose + alpha-Glc-DAG => GalGlc-DAG. UDP-D-galactose + alpha-Glc-DAG <=> UDP + GalGlc-DAG (R12903, EC 2.4.1.-). Catalysed by 1,2-diacylglycerol-3-alpha-glucose alpha-1,2-galactosyltransferase: BN419_3034.
- Phosphatidylglycerol + GalGlc-DAG => GroP-Gal-Glc-DAG. Phosphatidylglycerol + GalGlc-DAG <=> 1,2-Diacyl-sn-glycerol + GroP-Gal-Glc-DAG (R12810). Catalysed by lipoteichoic acid primase: BN419_0750.
- Phosphatidylglycerol + GroP-Gal-Glc-DAG => Polyglycerolphosphate lipoteichoic acid. n Phosphatidylglycerol + GroP-Gal-Glc-DAG <=> n 1,2-Diacyl-sn-glycerol + Polyglycerolphosphate lipoteichoic acid (R12813). Catalysed by lipoteichoic acid synthase: BN419_1129.

Other genes on the map
- BN419_1240: Transcriptional regulator lytR [K01005; EC 2.7.8.-]
- BN419_2990: Uncharacterized protein SAOUHSC_00997 [K01005; EC 2.7.8.-]

Name of this pathway: Teichoic acid biosynthesis - Listeria monocytogenes N53-1 (serotype 1/2a)
KEGG pathway lmob00552
Class: Metabolism > Glycan biosynthesis and metabolism
